AGORA2 Lactococcus garvieae Tac2: Plant polysaccharide degradation
Organism: Lactococcus garvieae Tac2
3 reactions and 9 genes.
Reactions are grouped by the subsystem they have in other AGORA2 strains.

1. UDP-apiose:apigenin 7-O-beta-D-glucoside 2-O-beta-D-apiofuranosyltransferase
   Apigenin 7-O-beta-D-glucoside + UDP-apiose <-> Apigenin 7-O-[beta-D-apiosyl-(1->2)-beta-D-glucoside] + proton + UDP  (cytoplasm)
   Genes: C268_RS0105760

2. Digalacturonate hydrolase
   Digalacturonate + Water <-> 2 D-Galacturonate  (cytoplasm)
   Genes: WP_026063879.1 or C268_RS0100040

3. sucrose hydrolyzing enzyme, EC 3.2.1.26
   Water + Sucrose -> D-Fructose + D-glucose  (cytoplasm)
   Genes: I6G86_RS09295 or C268_RS0108315 or WP_004257391.1 or WP_017370904.1 or WP_004257902.1 or C268_RS0106555

Genes: C268_RS0105760, WP_026063879.1, C268_RS0100040, I6G86_RS09295, C268_RS0108315, WP_004257391.1, WP_017370904.1, WP_004257902.1, C268_RS0106555